One subsystem of Path2Models BMID000000140841, a genome-scale metabolic model of Macrococcus caseolyticus (strain JCSC5402): 3 reactions and 3 genes.
The model assigns no subsystems; reactions are grouped by the KEGG pathway of their KEGG reaction, so a group may be only a fragment of its pathway. Arrows are two-way because the pipeline did not curate directions.

1. ATP:D-glucose 6-phosphotransferase, EC 2.7.1.1, 2.7.1.2
   H(+) + beta-D-glucose 6-phosphate(2-) + ADP ⇌ ATP + D-glucopyranose  (intracellular)
   Genes: MCCL_1191

2. FMNH2:NADP+ oxidoreductase, EC 1.5.1.-, 1.5.1.29, 1.5.1.38, 1.5.1.39
   2 H(+) + flavin mononucleotide + NADPH ⇌ FMNH2 + NADP(+)  (intracellular)
   Genes: MetaCyc_GI03_1599_MONOMER

3. FMNH2:NAD+ oxidoreductase, EC 1.5.1.-, 1.5.1.29, 1.5.1.39, 1.5.1.41, 1.5.1.42
   2 H(+) + NADH(2-) + flavin mononucleotide ⇌ FMNH2 + NAD(+)  (intracellular)
   Genes: MetaCyc_GI03_251_MONOMER

Genes: MCCL_1191, MetaCyc_GI03_1599_MONOMER, MetaCyc_GI03_251_MONOMER

Subsystem: Butirosin and neomycin biosynthesis